One subsystem of EMBL GEMs Enterococcus hirae ATCC 9790, a genome-scale metabolic model of Enterococcus hirae ATCC 9790: 3 reactions and 1 gene.
The model file names no subsystems; reactions are grouped by the subsystem or pathway that their identifiers have in BiGG, VMH, KEGG or MetaCyc, so a group may be only a fragment of its pathway.

reaction | equation | compartment | EC | gene rule | PMID
HSDx | L-Homoserine + NAD+ <=> L-Aspartate 4-semialdehyde + H+ + NADH | cytosol | 1.1.1.3 | - | -
L-allo-Threonine Aldolase | L-Allo-threonine => Acetaldehyde + Glycine | cytosol | 4.1.2.5 | glyA [WP_010738399_1] | -
Threonine aldolase | L-Threonine => Acetaldehyde + Glycine | cytosol | 4.1.2.5 | glyA [WP_010738399_1] | -

Subsystem: Glycine, serine, alanine, and threonine metabolism